KBase model GCF_000007325.1: Phenylalanine, tyrosine and tryptophan biosynthesis
Organism: Fusobacterium nucleatum subsp. nucleatum ATCC 25586
15 reactions and 8 genes.
The model file names no subsystems; reactions are grouped by the subsystem or pathway that their identifiers have in BiGG, VMH, KEGG or MetaCyc, so a group may be only a fragment of its pathway.

- ATP + Shikimate <=> ADP + H+ + 3-phosphoshikimate in the cytosol. ATP:shikimate 3-phosphotransferase (EC 2.7.1.71), encoded by FN0822.
- Phosphoenolpyruvate + 3-phosphoshikimate <=> Phosphate + 5-O--1-Carboxyvinyl-3-phosphoshikimate in the cytosol. Phosphoenolpyruvate:3-phosphoshikimate 5-O-(1-carboxyvinyl)-transferase (EC 2.5.1.19), encoded by FN0933.
- 5-O--1-Carboxyvinyl-3-phosphoshikimate => Phosphate + Chorismate in the cytosol. 5-O-(1-Carboxyvinyl)-3-phosphoshikimate phosphate-lyase (chorismate-forming) (EC 4.2.3.5), encoded by FN0934.
- Chorismate => Prephenate in the cytosol. Chorismate pyruvatemutase (EC 5.4.99.5), no gene assigned.
- Oxaloacetate + Pretyrosine <=> L-Aspartate + Prephenate in the cytosol. L-arogenate:2-oxoglutarate aminotransferase (EC 2.6.1.57, 2.6.1.78), encoded by FN0334.
- H+ + Prephenate => H2O + CO2 + Phenylpyruvate in the cytosol. prephenate hydro-lyase (decarboxylating; phenylpyruvate-forming) (EC 4.2.1.51, 4.2.1.91), no gene assigned.
- NH3 + Chorismate => H2O + Pyruvate + H+ + Anthranilate in the cytosol. chorismate pyruvate-lyase (amino-accepting; anthranilate-forming) (EC 4.1.3.27), no gene assigned.
- Anthranilate + PRPP => PPi + H+ + N-5-phosphoribosyl-anthranilate in the cytosol. N-(5-Phospho-D-ribosyl)anthranilate:pyrophosphate phosphoribosyl-transferase (EC 2.4.2.18), no gene assigned.
- N-5-phosphoribosyl-anthranilate => 1-(2-carboxyphenylamino)-1-deoxyribulose 5-phosphate in the cytosol. N-(5-Phospho-beta-D-ribosyl)anthranilate ketol-isomerase (EC 5.3.1.24), no gene assigned.
- H+ + 1-(2-carboxyphenylamino)-1-deoxyribulose 5-phosphate => H2O + CO2 + Indoleglycerol phosphate in the cytosol. 1-(2-Carboxyphenylamino)-1-deoxy-D-ribulose-5-phosphate carboxy-lyase(cyclizing) (EC 4.1.1.48), no gene assigned.
- NADP + Shikimate <=> NADPH + H+ + 3-Dehydroshikimate in the cytosol. Shikimate:NADP+ 3-oxidoreductase (EC 1.1.1.25, 1.1.1.282), encoded by FN0045.
- H2O + Phosphoenolpyruvate + D-Erythrose4-phosphate => Phosphate + DAHP in the cytosol. Phosphoenolpyruvate:D-erythrose-4-phosphate C-(1-carboxyvinyl)transferase (phosphate hydrolysing, 2-carboxy-2-oxoethyl-forming) (EC 2.5.1.54, 4.1.2.15), encoded by FN1562.
- DAHP => Phosphate + 5-Dehydroquinate in the cytosol. 2-Dehydro-3-deoxy-D-arabino-heptonate 7-phosphate phosphate-lyase (cyclyzing) (EC 4.2.3.4), encoded by FN0871.
- 5-Dehydroquinate => H2O + 3-Dehydroshikimate in the cytosol. 3-Dehydroquinate hydro-lyase (EC 4.2.1.10), encoded by FN0046.
- NADP + Pretyrosine => NADPH + CO2 + L-Tyrosine in the cytosol. L-arogenate:NADP+ oxidoreductase (EC 1.3.1.78, 1.3.1.79), no gene assigned.